One subsystem of AGORA2 Bacteroides vulgatus ERR1204045, a genome-scale metabolic model of Bacteroides vulgatus ERR1204045, version 2.01: 8 reactions and 7 genes.

- chorismate + L-glutamine => anthranilate + L-glutamate + H+ + Pyruvate in the cytosol. anthranilate synthase (EC 4.1.3.27), encoded by ERR1204045.contigs.RAST.CDS.1187 and ERR1204045.contigs.RAST.CDS.1188.
- anthranilate + 5-Phospho-alpha-D-ribose 1-diphosphate => Diphosphate + N-(5-Phospho-D-ribosyl)anthranilate in the cytosol. anthranilate phosphoribosyltransferase (EC 2.4.2.18), encoded by ERR1204045.contigs.RAST.CDS.1186.
- N-(5-Phospho-D-ribosyl)anthranilate <=> 1-(2-Carboxyphenylamino)-1-deoxy-D-ribulose 5-phosphate in the cytosol. phosphoribosylanthranilate isomerase (EC 5.3.1.24), encoded by ERR1204045.contigs.RAST.CDS.1184.
- 1-(2-Carboxyphenylamino)-1-deoxy-D-ribulose 5-phosphate + H+ => C-(3-Indolyl)-glycerol 3-phosphate + CO2 + H2O in the cytosol. indole-3-glycerol-phosphate synthase (EC 4.1.1.48), encoded by ERR1204045.contigs.RAST.CDS.1185.
- C-(3-Indolyl)-glycerol 3-phosphate + L-serine => Glyceraldehyde 3-phosphate + H2O + L-tryptophan in the cytosol. tryptophan synthase (indoleglycerol phosphate) (EC 4.2.1.20), encoded by ERR1204045.contigs.RAST.CDS.1189 and ERR1204045.contigs.RAST.CDS.1183.
- C-(3-Indolyl)-glycerol 3-phosphate <=> Glyceraldehyde 3-phosphate + Indole in the cytosol. (1S,2R)-1-C-(indol-3-yl)glycerol 3-phosphate (EC 4.2.1.20), encoded by ERR1204045.contigs.RAST.CDS.1189 and ERR1204045.contigs.RAST.CDS.1183.
- Indole + L-serine => H2O + L-tryptophan in the cytosol. tryptophan synthase (indole) (EC 4.2.1.122, 4.2.1.20), encoded by ERR1204045.contigs.RAST.CDS.1183 and ERR1204045.contigs.RAST.CDS.1189.
- chorismate + Ammonium => anthranilate + H2O + H+ + Pyruvate in the cytosol. anthranilate synthase 2 (EC 4.1.3.27), encoded by ERR1204045.contigs.RAST.CDS.1187 and ERR1204045.contigs.RAST.CDS.1188.

Genes: ERR1204045.contigs.RAST.CDS.1186, ERR1204045.contigs.RAST.CDS.1187, ERR1204045.contigs.RAST.CDS.1188, ERR1204045.contigs.RAST.CDS.1185, ERR1204045.contigs.RAST.CDS.1184, ERR1204045.contigs.RAST.CDS.1189, ERR1204045.contigs.RAST.CDS.1183

Subsystem: Tryptophan metabolism